One subsystem of Path2Models BMID000000141681, a genome-scale metabolic model of Thermoanaerobacterium xylanolyticum (strain ATCC 49914 / DSM 7097 / LX-11): 5 reactions and 7 genes.
The model assigns no subsystems; reactions are grouped by the KEGG pathway of their KEGG reaction, so a group may be only a fragment of its pathway. Arrows are two-way because the pipeline did not curate directions.

1. L-ribulose-5-phosphate 4-epimerase, EC 5.1.3.4
   D-xylulose 5-phosphate(2-) <=> L-ribulose 5-phosphate(2-)  (intracellular)
   Genes: Thexy_0556 or Thexy_2133

2. L-ribulose-5-phosphate 3-epimerase, EC 5.-.-.-, 5.1.3.1, 5.1.3.22
   L-xylulose 5-phosphate(2-) <=> L-ribulose 5-phosphate(2-)  (intracellular)
   Genes: Thexy_2134

3. UDP-glucose:NAD+ 6-oxidoreductase, EC 1.1.1.22
   H2O + UDP-D-glucose(2-) + 2 NAD(+) <=> 3 H(+) + 2 NADH(2-) + UDP-alpha-D-glucuronate(3-)  (intracellular)
   Genes: Thexy_1796

4. R07671, EC 2.7.1.69
   ascorbate + Protein N(pi)-phospho-L-histidine <=> Protein histidine + L-ascorbate-6-phosphate  (intracellular)
   Genes: Thexy_2137 or Thexy_2138

5. R07677, EC 3.1.1.-
   H2O + L-ascorbate-6-phosphate <=> H(+) + 3-dehydro-L-gulonate 6-phosphate  (intracellular)
   Genes: Thexy_2136

Subsystem: Ascorbate and aldarate metabolism